Pathway: 2-Oxocarboxylic acid metabolism - Shewanella seohaensis
KEGG pathway sseh01210
Organism: Shewanella seohaensis (Prokaryotes > Bacteria > other Gammaproteobacteria > Shewanella)
Derived from the reference map by orthology, which does not show that the pathway is active here.
Class: Pathway map

2-Oxocarboxylic acids, also called 2-oxo acids and alpha-keto acids, are the most elementary set of metabolites that includes pyruvate (2-oxopropanoate), 2-oxobutanoate, oxaloacetate (2-oxosuccinate) and 2-oxoglutarate. This diagram illustrates the architecture of chain extension and modification reaction modules for 2-oxocarboxylic acids. The chain extension module RM001 is a tricarboxylic pathway where acetyl-CoA derived carbon is used to extend the chain length by one. The chain modification modules RM002 (including RM032) and RM033, together with a reductive amination step (RC00006 or RC00036), generate basic and branched-chain amino acids, respectively. The modification module RM030 is used in the biosynthesis of glucosinolates, a class of plant secondary metabolites, for conversion to oxime followed by addition of thio-glucose moiety. Furthermore, the chain extension from 2-oxoadipate to 2-oxosuberate is followed by coenzyme B biosynthesis in methonogenic archaea.

## Valine/isoleucine biosynthesis, pyruvate => valine / 2-oxobutanoate => isoleucine (module M00019, partly present)
Step 1: Pyruvate => (S)-2-Acetolactate. (S)-2-Acetolactate + CO2 <=> 2 Pyruvate (R00226, EC 2.2.1.6). Catalysed by acetolactate synthase I/II/III large subunit: N7V09_11865; acetolactate synthase I/III small subunit: ilvN (N7V09_11860); acetolactate synthase II small subunit: ilvM (N7V09_00595).
Step 2: (S)-2-Acetolactate <=> 3-Hydroxy-3-methyl-2-oxobutanoic acid (R05071, EC 1.1.1.86). Catalysed by ketol-acid reductoisomerase: ilvC (N7V09_00605).
Step 3: 3-Hydroxy-3-methyl-2-oxobutanoic acid => (R)-2,3-Dihydroxy-3-methylbutanoate. (R)-2,3-Dihydroxy-3-methylbutanoate + NADP+ <=> 3-Hydroxy-3-methyl-2-oxobutanoic acid + NADPH + H+ (R04440, EC 1.1.1.86). Catalysed by ketol-acid reductoisomerase: ilvC.
* Alternative to steps 2-3: (S)-2-Acetolactate => (R)-2,3-Dihydroxy-3-methylbutanoate. (R)-2,3-Dihydroxy-3-methylbutanoate + NADP+ <=> (S)-2-Acetolactate + NADPH + H+ (R04439, EC 1.1.1.86). Catalysed by ketol-acid reductoisomerase: ilvC.
Step 4: (R)-2,3-Dihydroxy-3-methylbutanoate => 3-Methyl-2-oxobutanoic acid. Reaction R04441. No gene is listed for this step.
Step 5: 3-Methyl-2-oxobutanoic acid <=> L-Valine. L-Valine + 2-Oxoglutarate <=> 3-Methyl-2-oxobutanoic acid + L-Glutamate (R01214, EC 2.6.1.42). Catalysed by branched-chain amino acid aminotransferase: N7V09_04100.
Step 6: New starting compound: 2-Oxobutanoate => (S)-2-Aceto-2-hydroxybutanoate. Pyruvate + 2-Oxobutanoate <=> (S)-2-Aceto-2-hydroxybutanoate + CO2 (R08648, EC 2.2.1.6). Catalysed by acetolactate synthase I/II/III large subunit: N7V09_11865; acetolactate synthase I/III small subunit: ilvN; acetolactate synthase II small subunit: ilvM.
Step 7: (S)-2-Aceto-2-hydroxybutanoate <=> (R)-3-Hydroxy-3-methyl-2-oxopentanoate (R05069, EC 1.1.1.86). Catalysed by ketol-acid reductoisomerase: ilvC.
Step 8: (R)-3-Hydroxy-3-methyl-2-oxopentanoate => (R)-2,3-Dihydroxy-3-methylpentanoate. (R)-2,3-Dihydroxy-3-methylpentanoate + NADP+ <=> (R)-3-Hydroxy-3-methyl-2-oxopentanoate + NADPH + H+ (R05068, EC 1.1.1.86). Catalysed by ketol-acid reductoisomerase: ilvC.
Step 9: (R)-2,3-Dihydroxy-3-methylpentanoate => (S)-3-Methyl-2-oxopentanoic acid. Reaction R05070. No gene is listed for this step.
Step 10: (S)-3-Methyl-2-oxopentanoic acid <=> L-Isoleucine. L-Isoleucine + 2-Oxoglutarate <=> (S)-3-Methyl-2-oxopentanoic acid + L-Glutamate (R02199, EC 2.6.1.42). Catalysed by branched-chain amino acid aminotransferase: N7V09_04100.

## Citrate cycle, first carbon oxidation, oxaloacetate => 2-oxoglutarate (module M00010, partly present)
Step 1: Oxaloacetate + Acetyl-CoA => Citrate. Citrate + CoA <=> Acetyl-CoA + H2O + Oxaloacetate (R00351, EC 2.3.3.1, 2.3.3.5). Catalysed by citrate synthase: N7V09_14750; 2-methylcitrate synthase: prpC (N7V09_04120).
Step 2: Citrate => Isocitrate. Reaction R01325 then R01900 or R01324. No gene is listed for this step.
Step 3: Isocitrate => 2-Oxoglutarate. Isocitrate + NADP+ <=> Oxalosuccinate + NADPH + H+ (R01899, EC 1.1.1.42). Catalysed by isocitrate dehydrogenase: N7V09_14515. Then: Oxalosuccinate <=> 2-Oxoglutarate + CO2 (R00268, EC 1.1.1.42). Catalysed by isocitrate dehydrogenase: N7V09_14515. Alternatively: Isocitrate + NADP+ <=> 2-Oxoglutarate + CO2 + NADPH + H+ (R00267, EC 1.1.1.42). Catalysed by isocitrate dehydrogenase: N7V09_14515. Alternatively: Isocitrate + NAD+ <=> 2-Oxoglutarate + CO2 + NADH + H+ (R00709, EC 1.1.1.41). Catalysed by isocitrate dehydrogenase (NAD+): N7V09_08760.

## Ornithine biosynthesis, glutamate => ornithine (module M00028, partly present)
Step 1: L-Glutamate => N-Acetyl-L-glutamate. Acetyl-CoA + L-Glutamate <=> CoA + N-Acetyl-L-glutamate (R00259, EC 2.3.1.1). Catalysed by amino-acid N-acetyltransferase: argA (N7V09_04315).
Step 2: N-Acetyl-L-glutamate => N-Acetyl-L-glutamate 5-phosphate. ATP + N-Acetyl-L-glutamate <=> ADP + N-Acetyl-L-glutamate 5-phosphate (R02649, EC 2.7.2.8). Catalysed by acetylglutamate kinase: argB (N7V09_03810).
Step 3: N-Acetyl-L-glutamate 5-phosphate => N-Acetyl-L-glutamate 5-semialdehyde. N-Acetyl-L-glutamate 5-semialdehyde + Orthophosphate + NADP+ <=> N-Acetyl-L-glutamate 5-phosphate + NADPH + H+ (R03443, EC 1.2.1.38). Catalysed by N-acetyl-gamma-glutamyl-phosphate reductase: argC (N7V09_03805).
Step 4: N-Acetyl-L-glutamate 5-semialdehyde => N-Acetylornithine. N-Acetylornithine + 2-Oxoglutarate <=> N-Acetyl-L-glutamate 5-semialdehyde + L-Glutamate (R02283, EC 2.6.1.11). Catalysed by acetylornithine/N-succinyldiaminopimelate aminotransferase: N7V09_20430.
Step 5: N-Acetylornithine => L-Ornithine. Reaction R00669 or R02282. No gene is listed for this step.

## Leucine biosynthesis, 2-oxoisovalerate => 2-oxoisocaproate (module M00432, partly present)
Step 1: 3-Methyl-2-oxobutanoic acid + Acetyl-CoA => alpha-Isopropylmalate. alpha-Isopropylmalate + CoA <=> Acetyl-CoA + 3-Methyl-2-oxobutanoic acid + H2O (R01213, EC 2.3.3.13). Catalysed by 2-isopropylmalate synthase: leuA (N7V09_04350).
Step 2: alpha-Isopropylmalate => (2R,3S)-3-Isopropylmalate. alpha-Isopropylmalate <=> 2-Isopropylmaleate + H2O (R03968, EC 4.2.1.33). Catalysed by 3-isopropylmalate/(R)-2-methylmalate dehydratase small subunit: leuD (N7V09_04365). Then: (2R,3S)-3-Isopropylmalate <=> 2-Isopropylmaleate + H2O (R04001, EC 4.2.1.33). Catalysed by 3-isopropylmalate/(R)-2-methylmalate dehydratase small subunit: leuD.
Step 3: (2R,3S)-3-Isopropylmalate => 4-Methyl-2-oxopentanoate. (2R,3S)-3-Isopropylmalate + NAD+ <=> (2S)-2-Isopropyl-3-oxosuccinate + NADH + H+ (R04426, EC 1.1.1.85). Catalysed by 3-isopropylmalate dehydrogenase: leuB (N7V09_04355). Then: 4-Methyl-2-oxopentanoate + CO2 <=> (2S)-2-Isopropyl-3-oxosuccinate (R01652). Non-enzymatic.

## Further reactions
* (R)-2-Methylmalate => 2-Methylmaleate. (R)-2-Methylmalate <=> 2-Methylmaleate + H2O (R03896, EC 4.2.1.35). Catalysed by 3-isopropylmalate/(R)-2-methylmalate dehydratase small subunit: leuD.
* 2-Methylmaleate => D-erythro-3-Methylmalate. 2-Methylmaleate + H2O <=> D-erythro-3-Methylmalate (R03898, EC 4.2.1.35). Catalysed by 3-isopropylmalate/(R)-2-methylmalate dehydratase small subunit: leuD.
* D-erythro-3-Methylmalate => 2-Oxobutanoate. 2-Oxobutanoate + CO2 + NADH + H+ <=> D-erythro-3-Methylmalate + NAD+ (R00994, EC 1.1.1.85). Catalysed by 3-isopropylmalate dehydrogenase: leuB.
* L-Aspartate => 4-Phospho-L-aspartate. ATP + L-Aspartate <=> ADP + 4-Phospho-L-aspartate (R00480, EC 2.7.2.4). Catalysed by aspartate kinase: N7V09_17605, lysC (N7V09_20180).
* 4-Phospho-L-aspartate => L-Aspartate 4-semialdehyde. L-Aspartate 4-semialdehyde + Orthophosphate + NADP+ <=> 4-Phospho-L-aspartate + NADPH + H+ (R02291, EC 1.2.1.11). Catalysed by aspartate-semialdehyde dehydrogenase: N7V09_15960.
* 2-Oxoglutarate <=> L-Glutamate. L-Alanine + 2-Oxoglutarate <=> Pyruvate + L-Glutamate (R00258, EC 2.6.1.2). Catalysed by alanine-synthesizing transaminase: N7V09_12655.
* Links 2-Oxoglutarate + L-Phenylalanine and L-Glutamate + Phenylpyruvate. L-Phenylalanine + 2-Oxoglutarate <=> Phenylpyruvate + L-Glutamate (R00694, EC 2.6.1.1). Catalysed by aspartate aminotransferase: N7V09_13435.
* Links 2-Oxoglutarate + L-Tyrosine and L-Glutamate + 3-(4-Hydroxyphenyl)pyruvate. L-Tyrosine + 2-Oxoglutarate <=> 3-(4-Hydroxyphenyl)pyruvate + L-Glutamate (R00734, EC 2.6.1.1). Catalysed by aspartate aminotransferase: N7V09_13435.
* 2-Oxoglutarate => Succinyl-CoA. 2-Oxoglutarate + CoA + NAD+ <=> Succinyl-CoA + CO2 + NADH + H+ (R08549, EC 1.2.1.105). Catalysed by 2-oxoglutarate dehydrogenase E1 component: N7V09_14725; dihydrolipoyl dehydrogenase: lpdA (N7V09_00195); 2-oxoglutarate dehydrogenase E2 component (dihydrolipoamide succinyltransferase): odhB (N7V09_14720).
* 2-Oxoadipate => Glutaryl-CoA. 2-Oxoadipate + CoA + NAD+ <=> Glutaryl-CoA + CO2 + NADH + H+ (R01933, EC 1.2.1.-). Catalysed by dihydrolipoyl dehydrogenase: lpdA; 2-oxoglutarate dehydrogenase E2 component (dihydrolipoamide succinyltransferase): odhB.
* Pyruvate => Acetyl-CoA. Pyruvate + CoA + NAD+ <=> Acetyl-CoA + CO2 + NADH + H+ (R00209, EC 1.2.1.104). Catalysed by pyruvate dehydrogenase E1 component: aceE (N7V09_00205); dihydrolipoyl dehydrogenase: lpdA; pyruvate dehydrogenase E2 component (dihydrolipoyllysine-residue acetyltransferase): aceF (N7V09_00200).
* 3-Methyl-2-oxobutanoic acid => 2-Methylpropanoyl-CoA. 3-Methyl-2-oxobutanoic acid + CoA + NAD+ <=> 2-Methylpropanoyl-CoA + CO2 + NADH + H+ (R01210, EC 1.2.1.25). Catalysed by 2-oxoisovalerate dehydrogenase E1 component subunit alpha: N7V09_12715; 2-oxoisovalerate dehydrogenase E1 component subunit beta: N7V09_12720; dihydrolipoyl dehydrogenase: lpdA; 2-oxoisovalerate dehydrogenase E2 component (dihydrolipoyl transacylase): N7V09_12725.
* 2-Oxobutanoate <=> (S)-2-Aminobutanoate. (S)-2-Aminobutanoate + 2-Oxoglutarate <=> 2-Oxobutanoate + L-Glutamate (R10991, EC 2.6.1.42). Catalysed by branched-chain amino acid aminotransferase: N7V09_04100.
* (S)-3-Methyl-2-oxopentanoic acid => (S)-2-Methylbutanoyl-CoA. (S)-3-Methyl-2-oxopentanoic acid + CoA + NAD+ <=> (S)-2-Methylbutanoyl-CoA + CO2 + NADH + H+ (R03171, EC 1.2.1.25). Catalysed by 2-oxoisovalerate dehydrogenase E1 component subunit alpha: N7V09_12715; 2-oxoisovalerate dehydrogenase E1 component subunit beta: N7V09_12720; dihydrolipoyl dehydrogenase: lpdA; 2-oxoisovalerate dehydrogenase E2 component (dihydrolipoyl transacylase): N7V09_12725.
* Oxaloacetate <=> L-Aspartate. L-Aspartate + 2-Oxoglutarate <=> Oxaloacetate + L-Glutamate (R00355, EC 2.6.1.1). Catalysed by aspartate aminotransferase: N7V09_13435.
* alpha-Isopropylmalate => (2R,3S)-3-Isopropylmalate. (2R,3S)-3-Isopropylmalate <=> alpha-Isopropylmalate (R10170, EC 4.2.1.33). Catalysed by 3-isopropylmalate/(R)-2-methylmalate dehydratase small subunit: leuD.
* (2R,3S)-3-Isopropylmalate => 4-Methyl-2-oxopentanoate. (2R,3S)-3-Isopropylmalate + NAD+ <=> 4-Methyl-2-oxopentanoate + CO2 + NADH + H+ (R10052, EC 1.1.1.85). Catalysed by 3-isopropylmalate dehydrogenase: leuB.
* 4-Methyl-2-oxopentanoate <=> L-Leucine. L-Leucine + 2-Oxoglutarate <=> 4-Methyl-2-oxopentanoate + L-Glutamate (R01090, EC 2.6.1.42). Catalysed by branched-chain amino acid aminotransferase: N7V09_04100.
* 4-Methyl-2-oxopentanoate => 3-Methylbutanoyl-CoA. 4-Methyl-2-oxopentanoate + CoA + NAD+ <=> 3-Methylbutanoyl-CoA + CO2 + NADH + H+ (R01651, EC 1.2.1.25). Catalysed by 2-oxoisovalerate dehydrogenase E1 component subunit alpha: N7V09_12715; 2-oxoisovalerate dehydrogenase E1 component subunit beta: N7V09_12720; dihydrolipoyl dehydrogenase: lpdA; 2-oxoisovalerate dehydrogenase E2 component (dihydrolipoyl transacylase): N7V09_12725.
* L-Alanine <=> Pyruvate. L-Alanine + Glyoxylate <=> Pyruvate + Glycine (R00369, EC 2.6.1.44). Catalysed by alanine-glyoxylate transaminase / serine-glyoxylate transaminase / serine-pyruvate transaminase: N7V09_00580.
* Links 2-Oxo-5-methylthiopentanoic acid and Homomethionine. 2-Oxo-5-methylthiopentanoic acid + L-Amino acid <=> Homomethionine + 2-Oxo acid (R08622, EC 2.6.1.-). Catalysed by branched-chain amino acid aminotransferase: N7V09_04100.
* Links 2-Oxo-6-methylthiohexanoic acid and Dihomomethionine. 2-Oxo-6-methylthiohexanoic acid + L-Amino acid <=> Dihomomethionine + 2-Oxo acid (R08626, EC 2.6.1.-). Catalysed by branched-chain amino acid aminotransferase: N7V09_04100.

## Modules complete in this genome
* Citrate cycle, second carbon oxidation, 2-oxoglutarate => oxaloacetate (M00011)
* Pyruvate oxidation, pyruvate => acetyl-CoA (M00307)

## Related pathways
* Citrate cycle (TCA cycle); Arginine biosynthesis; Alanine, aspartate and glutamate metabolism; Glycine, serine and threonine metabolism; Cysteine and methionine metabolism; Valine, leucine and isoleucine biosynthesis; Lysine biosynthesis; Lysine degradation; Pyruvate metabolism; Propanoate metabolism; Methane metabolism
